A KEGG organism pathway
Organism: Geminocystis sp. NIES-3709 (Prokaryotes > Bacteria > Cyanobacteriota > Geminocystis)
Genes are placed on KEGG's reference pathway by orthology. The organism may not use every step.

## Reactions
* UDP-alpha-D-galactose <=> UDP-glucose. UDP-glucose <=> UDP-alpha-D-galactose (R00291, EC 5.1.3.2). Catalysed by UDP-glucose 4-epimerase: GM3709_3573.
* D-Tagatose 6-phosphate <=> D-Tagatose 1,6-bisphosphate. D-Tagatose 6-phosphate + ATP <=> D-Tagatose 1,6-bisphosphate + ADP (R03236, EC 2.7.1.11). Catalysed by ATP-dependent phosphofructokinase / diphosphate-dependent phosphofructokinase: GM3709_968.
* alpha-D-Glucose <=> alpha-D-Glucose 6-phosphate. ATP + alpha-D-Glucose <=> ADP + alpha-D-Glucose 6-phosphate (R01786, EC 2.7.1.2). Catalysed by glucokinase: GM3709_2768.
* D-Glucose 1-phosphate <=> alpha-D-Glucose 6-phosphate (R00959, EC 5.4.2.2). Catalysed by phosphoglucomutase: GM3709_2139.

This pathway is Galactose metabolism - Geminocystis sp. NIES-3709.
KEGG pathway gen00052
Class: Metabolism > Carbohydrate metabolism
